P. vulgatus H1 (complicatedZ/CGP): Glycolysis / Gluconeogenesis
Organism: an organism or community that the file does not name
14 reactions and 19 genes.
The model file names no subsystems; reactions are grouped by the subsystem or pathway that their identifiers have in BiGG, VMH, KEGG or MetaCyc, so a group may be only a fragment of its pathway.

1. ATP:oxaloacetate carboxy-lyase (transphosphorylating;phosphoenolpyruvate-forming), EC 4.1.1.49
   ATP + Oxaloacetate -> ADP + CO2 + Phosphoenolpyruvate  (cytosol)
   Genes: LICJLMOO_00879

2. 2-phospho-D-glycerate hydro-lyase (phosphoenolpyruvate-forming), EC 4.2.1.11
   2-Phospho-D-glycerate <-> H2O + Phosphoenolpyruvate  (cytosol)
   Genes: LICJLMOO_03422

3. ATP:pyruvate 2-O-phosphotransferase, EC 2.7.1.40
   ATP + Pyruvate -> ADP + Phosphoenolpyruvate + H+  (cytosol)
   Genes: LICJLMOO_00913

4. D-Glyceraldehyde-3-phosphate:NAD+ oxidoreductase(phosphorylating), EC 1.2.1.12, 1.2.1.59
   NAD + Phosphate + Glyceraldehyde3-phosphate <-> NADH + H+ + 1,3-Bisphospho-D-glycerate  (cytosol)
   Genes: LICJLMOO_03468

5. ATP:3-phospho-D-glycerate 1-phosphotransferase, EC 2.7.2.3
   ATP + 3-Phosphoglycerate <-> ADP + 1,3-Bisphospho-D-glycerate  (cytosol)
   Genes: LICJLMOO_01542

6. beta-D-Glucose 6-phosphate ketol-isomerase, EC 5.3.1.9
   beta-D-Glucose 6-phosphate <-> D-fructose-6-phosphate  (cytosol)
   Genes: LICJLMOO_00111

7. D-glyceraldehyde-3-phosphate aldose-ketose-isomerase, EC 5.3.1.1
   Glyceraldehyde3-phosphate <-> Glycerone-phosphate  (cytosol)
   Genes: LICJLMOO_02528

8. 2-Phospho-D-glycerate 2,3-phosphomutase, EC 5.4.2.1, 5.4.2.11, 5.4.2.12
   2-Phospho-D-glycerate <-> 3-Phosphoglycerate  (cytosol)
   Genes: LICJLMOO_00694 or LICJLMOO_00976 or LICJLMOO_03530

9. Ethanol:NAD+ oxidoreductase, EC 1.1.1.1, 1.1.1.71
   NAD + Ethanol <-> NADH + H+ + Acetaldehyde  (cytosol)
   Genes: LICJLMOO_00272

10. Acetaldehyde:NADP+ oxidoreductase, EC 1.2.1.3, 1.2.1.4, 1.2.1.5
   H2O + NADP + Acetaldehyde <-> NADPH + Acetate + 2 H+  (cytosol)
   Genes: LICJLMOO_03006

11. Acetate:CoA ligase (AMP-forming), EC 6.2.1.1
   ATP + CoA + Acetate -> PPi + AMP + Acetyl-CoA + H+  (cytosol)
   Genes: LICJLMOO_00381

12. pyruvate:thiamin diphosphate acetaldehydetransferase (decarboxylating), EC 1.2.4.1, 2.2.1.6, 4.1.1.1
   Pyruvate + TPP + H+ -> CO2 + 2-Hydroxyethyl-ThPP  (cytosol)
   Genes: LICJLMOO_01698 and LICJLMOO_01697

13. alpha-D-Glucose 1-phosphate 1,6-phosphomutase, EC 5.4.2.2, 5.4.2.5
   Glucose-1-phosphate <-> D-glucose-6-phosphate  (cytosol)
   Genes: LICJLMOO_03060

14. D-glucose 1-epimerase, EC 5.1.3.3
   D-Glucose <-> beta-D-Glucose  (cytosol)
   Genes: LICJLMOO_01314 or LICJLMOO_01317 or LICJLMOO_01561

Genes: LICJLMOO_00879, LICJLMOO_00913, LICJLMOO_03468, LICJLMOO_00111, LICJLMOO_02528, LICJLMOO_01542, LICJLMOO_00694, LICJLMOO_00976, LICJLMOO_03530, LICJLMOO_00272, LICJLMOO_01698, LICJLMOO_01697, LICJLMOO_03422, LICJLMOO_00381, LICJLMOO_03060, LICJLMOO_03006, LICJLMOO_01314, LICJLMOO_01317, LICJLMOO_01561